Cardiolipin Biosynthesis CL(22:5(7Z,10Z,13Z,16Z,19Z)/16:1(9Z)/14:0/16:0) (SMP0316975)

Organism: Mus musculus
Category: Metabolite Pathway / Metabolic

Summary
Cardiolipin (CL) is an important component of the inner mitochondrial membrane where it constitutes about 20% of the total lipid composition. It is essential for the optimal function of numerous enzymes that are involved in mitochondrial energy metabolism (Wikipedia). Cardiolipin biosynthesis occurs mainly in the mitochondria, but there also exists an alternative synthesis route for CDP-diacylglycerol that takes place in the endoplasmic reticulum. This second route may supplement this pathway. All membrane-localized enzymes are coloured dark green in the image. First, dihydroxyacetone phosphate (or glycerone phosphate) from glycolysis is used by the cytosolic enzyme glycerol-3-phosphate dehydrogenase [NAD(+)] to synthesize sn-glycerol 3-phosphate. Second, the mitochondrial outer membrane enzyme glycerol-3-phosphate acyltransferase esterifies an acyl-group to the sn-1 position of sn-glycerol 3-phosphate to form 1-acyl-sn-glycerol 3-phosphate (lysophosphatidic acid or LPA). Third, the enzyme 1-acyl-sn-glycerol-3-phosphate acyltransferase converts LPA into phosphatidic acid (PA or 1,2-diacyl-sn-glycerol 3-phosphate) by esterifying an acyl-group to the sn-2 position of the glycerol backbone. PA is then transferred to the inner mitochondrial membrane to continue cardiolipin synthesis. Fourth, magnesium-dependent phosphatidate cytidylyltransferase catalyzes the conversion of PA into CDP-diacylglycerol. Fifth, CDP-diacylglycerol--glycerol-3-phosphate 3-phosphatidyltransferase synthesizes phosphatidylglycerophosphate (PGP). Sixth, phosphatidylglycerophosphatase and protein-tyrosine phosphatase dephosphorylates PGP to form phosphatidylglycerol (PG). Last, cardiolipin synthase catalyzes the synthesis of cardiolipin by transferring a phosphatidyl group from a second CDP-diacylglycerol to PG. It requires a divalent metal cation cofactor.

References
PMID 3027100, PMID 3755721, PMID 3015943, PMID 1721057, PMID 16682971, PMID 16141072